1535.0 (lanl/friendlyNets): Reactions with no subsystem (part 2 of 2)
Organism: [Clostridium] leptum
250 reactions and 198 genes.

120. Maltodextrin glucosidase (maltotetraose)
   H2O + Maltotetraose ⇌ D-Glucose + Amylotriose  (cytosol)
   Genes: WP_044928200.1

121. Maltodextrin glucosidase (maltoheptaose)
   Maltoheptaose + H2O ⇌ D-Glucose + Maltohexaose  (cytosol)
   Genes: WP_044928200.1

122. Amylomaltase (maltohexaose), EC 2.4.1.25
   Maltose + Maltohexaose ⇌ D-Glucose + Maltoheptaose  (cytosol)
   Genes: WP_022235655.1

123. Maltodextrin phosphorylase (maltohexaose)
   Phosphate + Maltohexaose ⇌ Glucose-1-phosphate + Maltopentaose  (cytosol)
   Genes: WP_003529238.1 or WP_117755743.1

124. Maltodextrin phosphorylase (maltopentaose)
   Maltopentaose + Phosphate ⇌ Glucose-1-phosphate + Maltotetraose  (cytosol)
   Genes: WP_003529238.1 or WP_117755743.1

125. 1,4-alpha-glucan-branching enzyme
   Phosphate + Glycogen ⇌ Glucose-1-phosphate + glycogen(n-1)  (cytosol)
   Genes: WP_003529238.1 or WP_117755743.1

126. glycogen synthase (ADPGlc), EC 2.4.1.21
   glycogen(n-1) + ADPglucose ⇌ Glycogen + ADP  (cytosol)
   Genes: WP_022237148.1

127. O3-acetyl-L-serine:thiosulfate 2-amino-2-carboxyethyltransferase (reducing, L-cysteine-forming), EC 2.5.1.47, 2.5.1.49
   H2S2O3 + O-Acetyl-L-serine + trdrd → Acetate + Sulfite + L-Cysteine + H+ + trdox  (cytosol)
   Genes: WP_044928398.1 or WP_117755921.1

128. 7-methyl-3-hydroxy-octanoyl-ACP hydro-lyase, EC 4.2.1.0
   7-methyl-3-hydroxy-octanoyl-ACP ⇌ 7-methyl-trans-oct-2-enoyl-ACP + H2O  (cytosol)
   Genes: WP_003532020.1

129. anteisoheptadecanoyl-UDP-glucosyltransferase (monoglucosyl)
   1,2-Dianteisoheptadecanoyl-sn-glycerol + UDP-glucose ⇌ Monoglucosyl-1,2 dianteisoheptadecanoylglycerol + UDP  (cytosol)
   Genes: WP_117755432.1

130. anteisoheptadecanoyl-UDP-glucosyltransferase (diglucosyl)
   UDP-glucose + Monoglucosyl-1,2 dianteisoheptadecanoylglycerol ⇌ Diglucosyl-1,2 dianteisoheptadecanoylglycerol + UDP  (cytosol)
   Genes: WP_117755432.1

131. NAD kinase (dTTP), EC 2.7.1.23
   TTP + NAD → dTDP + NADP + H+  (cytosol)
   Genes: WP_003532844.1

132. methionyl aminopeptidase
   gly-pro-L + H2O → Glycine + L-Proline  (cytosol)
   Genes: WP_117755719.1 or WP_003533051.1

133. FACOAL150(anteiso), EC 6.2.1.3
   fa4 + ATP + CoA → fa4coa + PPi + AMP  (cytosol)
   Genes: WP_117755600.1 or WP_003532272.1

134. anteisopentadecanoyl-1-acylglycerol-3-phosphate O-acyltransferase, EC 2.3.1.51
   1-anteisopentadecanoyl-sn-glycerol 3-phosphate + fa4coa → CoA + H+ + 1,2-dianteisopentadecanoyl-sn-glycerol 3-phosphate  (cytosol)
   Genes: WP_117755032.1

135. anteisopentadecanoyl-phosphatidate cytidylyltransferase, EC 2.7.7.41
   1,2-dianteisopentadecanoyl-sn-glycerol 3-phosphate + CTP → PPi + H+ + CDP-1,2-dianteisopentadecanoylglycerol  (cytosol)
   Genes: WP_003532512.1

136. lactate oxidation, EC 1.1.2.3
   L-Lactate + Ubiquinone-8 → Pyruvate + Ubiquinol-8  (cytosol)
   Genes: WP_022237375.1

137. UTP:pyruvate 2-O-phosphotransferase, EC 2.7.1.40
   UTP + Pyruvate → UDP + Phosphoenolpyruvate + H+  (cytosol)
   Genes: WP_003534214.1

138. pyruvate ferredoxin oxidoreductase, EC 1.2.7.1
   Reducedferredoxin + CO2 + Acetyl-CoA + H+ ⇌ Oxidizedferredoxin + CoA + Pyruvate  (cytosol)
   Genes: WP_003531527.1

139. CTP:pyruvate 2-O-phosphotransferase, EC 2.7.1.40
   Pyruvate + CTP → Phosphoenolpyruvate + H+ + CDP  (cytosol)
   Genes: WP_003534214.1

140. 2-Acetolactate pyruvate-lyase (carboxylating), EC 2.2.1.6
   Pyruvate + 2-Hydroxyethyl-ThPP → TPP + ALCTT  (cytosol)

141. (S)-2-Aceto-2-hydroxybutanoate pyruvate-lyase (carboxylating), EC 2.2.1.6
   2-Oxobutyrate + 2-Hydroxyethyl-ThPP ⇌ TPP + 2-Aceto-2-hydroxybutanoate  (cytosol)
   Genes: (WP_003527160.1 or WP_022236591.1) and (WP_117755791.1 or WP_022236179.1)

142. pyruvate carboxylase
   H2O + ATP + CO2 + Pyruvate → ADP + Phosphate + Oxaloacetate + 2 H+  (cytosol)

143. 3-(indol-3-yl)pyruvate:ferredoxin oxidoreductase (decarboxylating,CoA-indole-acetylating), EC 1.2.7.8
   Indolepyruvate + CoA + Oxidizedferredoxin ⇌ S-2-(Indol-3-yl)acetyl-CoA + CO2 + Reducedferredoxin  (cytosol)
   Genes: WP_117755316.1 or WP_003530860.1 or WP_003530862.1 or WP_117755317.1

144. stearoyl-1-acylglycerol-3-phosphate O-acyltransferase, EC 2.3.1.51
   strcoa + 1-octadecanoyl-sn-glycerol 3-phosphate + H+ → 1,2-dioctadecanoyl-sn-glycerol 3-phosphate + CoA  (cytosol)
   Genes: WP_117755032.1

145. CDP-diacylglycerol synthetase (n-C18:0), EC 2.7.7.41
   CTP + 1,2-dioctadecanoyl-sn-glycerol 3-phosphate → CDP-1,2-dioctadecanoylglycerol + PPi + H+  (cytosol)
   Genes: WP_003532512.1

146. Undecaprenyl-diphospho-N-acetylmuramoyl-(N-acetylglucosamine)-, EC 6.3.1.2
   Undecaprenyl-diphospho-N-acetylmuramoyl-(N-acetylglucosamine)-L-alanyl-D-glutamyl-L-lysyl-D-alanyl-D-alanine + ATP + NH3 → Undecaprenyl-diphospho-N-acetylmuramoyl-(N-acetylglucosamine)-L-alanyl-D-glutaminyl-L-lysyl-D-alanyl-D-alanine + ADP + Phosphate + H+  (cytosol)
   Genes: WP_117755858.1 or WP_044929210.1

147. guanylate kinase (GMP:dATP)
   H+ + dATP + GMP ⇌ GDP + dADP  (cytosol)
   Genes: WP_003531293.1

148. 6-methyl-3-hydroxy-octanoyl-ACP hydro-lyase, EC 4.2.1.0
   6-methyl-3-hydroxy-octanoyl-ACP ⇌ 6-methyl-trans-oct-2-enoyl-ACP + H2O  (cytosol)
   Genes: WP_003532020.1

149. Isomaltose 6-alpha-D-glucanohydrolase, EC 3.2.1.10
   Brachiose + H2O → 2 D-Glucose  (cytosol)
   Genes: WP_044928200.1

150. RNA transcription
   → RNA transcription  (cytosol)
   Genes: (WP_117755255.1 or WP_003534244.1) and WP_044928356.1 and WP_003533077.1 and WP_003534232.1 and WP_003528788.1 and (WP_117755255.1 or WP_003534244.1) and WP_003530229.1

151. isotetradecanoyl-UDP-glucosyltransferase (monoglucosyl)
   1,2-Diisotetradecanoyl-sn-glycerol + UDP-glucose ⇌ Monoglucosyl-1,2 diisotetradecanoylglycerol + UDP  (cytosol)
   Genes: WP_117755432.1

152. isotetradecanoyl-UDP-glucosyltransferase (diglucosyl)
   UDP-glucose + Monoglucosyl-1,2 diisotetradecanoylglycerol ⇌ Diglucosyl-1,2 diisotetradecanoylglycerol + UDP  (cytosol)
   Genes: WP_117755432.1

153. murein D,D-carboxypeptidase (murein5p4p) (periplasm), EC 3.4.16.4
   two linked disacharide pentapeptide and tetrapeptide murein units (uncrosslinked, middle of chain) + H2O ⇌ D-Alanine + two linked disacharide tetrapeptide murein units (uncrosslinked, middle of chain)  (cytosol)
   Genes: WP_003534257.1 or WP_003534218.1 or WP_117755683.1 or WP_117755487.1 or WP_117755763.1 or WP_003527980.1

154. murein D,D-carboxypeptidase (murein5px4p) (periplasm), EC 3.4.16.4
   two disacharide linked murein units, pentapeptide crosslinked tetrapeptide (A2pm->D-ala) (middle of chain) + H2O ⇌ D-Alanine + two disacharide linked murein units, tetrapeptide corsslinked tetrapeptide (A2pm->D-ala) (middle of chain)  (cytosol)
   Genes: WP_003534257.1 or WP_003534218.1 or WP_117755683.1 or WP_117755487.1 or WP_117755763.1 or WP_003527980.1

155. D-alanine-poly(phosphoribitol) ligase, EC 6.1.1.13
   45 ATP + 45 D-Alanine + Prenol-45n teichoic acid → 45 PPi + 45 AMP + 90 H+ + Prenol-45n teichoic acid-alanine substituted  (cytosol)

156. stearoyl-lipoteichoic acid synthesis (n=24), unlinked, D-alanine substituted
   24 ATP + 24 D-Alanine + Stearoyllipoteichoic acid (n=24), linked, unsubstituted → 24 PPi + 24 AMP + 48 H+ + Stearoyllipoteichoic acid (n=24), linked, D-alanine substituted  (cytosol)

157. murein D,D-endopeptidase (murein4px4p) (periplasm)
   two disacharide linked murein units, tetrapeptide corsslinked tetrapeptide (A2pm->D-ala) (middle of chain) + H2O ⇌ two linked disacharide tetrapeptide murein units (uncrosslinked, middle of chain)  (cytosol)
   Genes: WP_003534257.1 or WP_003534218.1 or WP_117755683.1 or WP_117755487.1 or WP_117755763.1 or WP_003527980.1

158. 3-hydroxyacyl-[acyl-carrier-protein] dehydratase (n-C18:1), EC 4.2.1.61
   (R)-3-hydroxy-cis-vacc-11-enoyl-[acyl-carrier protein] ⇌ trans-3-cis-11-vacceoyl-[acyl-carrier protein] + H2O  (cytosol)
   Genes: WP_003532020.1

159. aminopeptidase, EC 3.4.13.18
   Ala-Leu + H2O → L-Leucine + L-Alanine  (cytosol)
   Genes: WP_117755719.1 or WP_003533051.1

160. FACOAL170(anteiso), EC 6.2.1.3
   fa12 + ATP + CoA → fa12coa + PPi + AMP  (cytosol)
   Genes: WP_117755600.1 or WP_003532272.1

161. anteisoheptadecanoyl-1-acylglycerol-3-phosphate O-acyltransferase, EC 2.3.1.51
   1-anteisoheptadecanoyl-sn-glycerol 3-phosphate + fa12coa → 1,2-dianteisoheptadecanoyl-sn-glycerol 3-phosphate + CoA + H+  (cytosol)
   Genes: WP_117755032.1

162. anteisoheptadecanoyl-phosphatidate cytidylyltransferase, EC 2.7.7.41
   CTP + 1,2-dianteisoheptadecanoyl-sn-glycerol 3-phosphate → CDP-1,2-dianteisoheptadecanoylglycerol + PPi + H+  (cytosol)
   Genes: WP_003532512.1

163. Protein biosynthesis
   → Protein biosynthesis  (cytosol)
   Genes: (WP_022236999.1 and WP_117755507.1 and WP_003531671.1 and WP_003527886.1 and WP_117755418.1 and WP_022237338.1 and WP_022237037.1 and WP_003531883.1 and WP_003528810.1 and WP_003528813.1 and WP_003530870.1 and WP_003533060.1 and WP_003528818.1 and WP_003533091.1 and WP_117755356.1 and WP_003528794.1 and WP_004465448.1 and (WP_003529205.1 or WP_117755144.1) and WP_003528829.1 and WP_004465688.1 and WP_003533099.1 and WP_003528833.1 and WP_022237036.1 and WP_117755145.1 and WP_022235632.1 and WP_003528840.1 and WP_117755942.1 and WP_177827680.1 and WP_022237343.1 and WP_003528823.1 and WP_117755146.1 and WP_003529273.1 and WP_022236720.1 and WP_004465460.1 and WP_003528837.1 and WP_003528820.1 and WP_117755427.1 and WP_003528808.1 and WP_003531369.1 and WP_003528839.1 and WP_117755368.1 and WP_022237340.1 and WP_117755439.1 and WP_003528831.1 and WP_117755216.1 and WP_022236756.1 and WP_022237039.1 and WP_003531031.1 and WP_003532455.1 and WP_003528815.1 and WP_117755640.1 and WP_003528816.1 and WP_003527889.1 and WP_003528796.1 and WP_022236435.1 and WP_117755380.1 and WP_003528899.1 and WP_003528812.1 and WP_003528786.1 and WP_003528790.1 and WP_117755489.1 and WP_003534223.1 and WP_004465678.1 and WP_003534247.1 and WP_003530824.1 and WP_003528792.1 and WP_003528832.1 and WP_003529303.1 and WP_003528827.1 and WP_003531880.1 and WP_177305072.1) or WP_044929087.1 or WP_003531777.1 or WP_003532454.1

164. stearoyl-UDP-glucosyltransferase (monoglucosyl)
   1,2-Diacyl-sn-glycerol dioctadecanoyl + UDP-glucose ⇌ Monoglucosyl-1,2 distearoylglycerol + UDP  (cytosol)
   Genes: WP_117755432.1

165. stearoyl-UDP-glucosyltransferase (diglucosyl)
   UDP-glucose + Monoglucosyl-1,2 distearoylglycerol ⇌ Diglucosyl-1,2 distearoylglycerol + UDP  (cytosol)
   Genes: WP_117755432.1

166. stearoyl-lipoteichoic acid synthesis (n=24), linked, unsubstituted, EC 2.7.8.12
   24 CDPglycerol + Diglucosyl-1,2 distearoylglycerol → 24 CMP + 24 H+ + Stearoyllipoteichoic acid (n=24), linked, unsubstituted  (cytosol)

167. stearoyl-lipoteichoic acid synthesis (n=24), linked, N-acetylglucosamine substituted, EC 2.7.8.-
   24 UDP-N-acetylglucosamine + Stearoyllipoteichoic acid (n=24), linked, unsubstituted → 24 UDP + Stearoyllipoteichoic acid (n=24), linked, N-acetyl-D-glucosamine  (cytosol)

168. stearoyl-lipoteichoic acid synthesis (n=24), linked, glucose substituted, EC 2.4.1.52
   24 UDP-glucose + Stearoyllipoteichoic acid (n=24), linked, unsubstituted → 24 UDP + Stearoyllipoteichoic acid (n=24), linked, glucose substituted  (cytosol)

169. fumarate reductase, EC 1.3.99.1
   2-Demethylmenaquinol 8 + Fumarate ⇌ 2-Demethylmenaquinone 8 + Succinate  (cytosol)
   Genes: WP_117755169.1 or WP_117755169.1

170. fumarate reductase, EC 1.3.99.1
   Menaquinol 8 + Fumarate ⇌ Menaquinone 8 + Succinate  (cytosol)
   Genes: WP_117755169.1 or WP_117755169.1

171. L-Lactate dehydrogenase (menaquinone), EC 1.1.2.3
   L-Lactate + Menaquinone 8 → Pyruvate + Menaquinol 8  (cytosol)
   Genes: WP_022237375.1

172. Dimethyl sulfoxide reductase (Menaquinol 8)
   DMSO + Menaquinol 8 ⇌ Methyl sulfide + H2O + Menaquinone 8  (cytosol)
   Genes: WP_117755955.1

173. Dimethyl sulfoxide reductase (Demethylmenaquinol 8)
   DMSO + 2-Demethylmenaquinol 8 ⇌ H2O + Methyl sulfide + 2-Demethylmenaquinone 8  (cytosol)
   Genes: WP_117755955.1

174. Trimethylamine N-oxide reductase (demethylmenaquinol 8)
   (CH3)3NO + H+ + 2-Demethylmenaquinol 8 ⇌ (CH3)3N + H2O + 2-Demethylmenaquinone 8  (cytosol)
   Genes: WP_117755955.1

175. S-adenosylmethione:2-demethylmenaquinone methyltransferase
   S-Adenosyl-L-methionine + 2-Demethylmenaquinone 8 → S-Adenosyl-homocysteine + H+ + Menaquinone 8  (cytosol)

176. polyphosphate kinase, EC 2.7.4.1
   ATP + Phosphate ⇌ ADP + PPi  (cytosol)
   Genes: WP_117755422.1

177. dTDP-6-deoxy-L-mannose:NADP+ 4-oxidoreductase, EC 1.1.1.133
   GDP-L-rhamnose + NADP ⇌ GDP-4-oxo-L-rhamnose + NADPH + H+  (cytosol)
   Genes: WP_003534180.1

178. N-Acetyl-D-glucosamine(anhydrous)N-Acetylmuramyl-tripeptide amidase
   N-Acetyl-D-glucosamine(anhydrous)N-Acetylmuramyl-tripeptide + H2O ⇌ L-alanine-D-glutamate-meso-2,6-diaminoheptanedioate + N-Acetyl-D-glucosamine(anhydrous)N-Acetylmuramic acid  (cytosol)
   Genes: WP_049929242.1 or WP_003528783.1 or WP_003528285.1 or WP_003527973.1

179. anhydrous-N-Acetylmuramyl-tripeptide amidase
   1,6-anhydrous-N-Acetylmuramyl-tripeptide + H2O ⇌ 1,6-anhydrous-N-Acetylmuramate + L-alanine-D-glutamate-meso-2,6-diaminoheptanedioate  (cytosol)
   Genes: WP_049929242.1 or WP_003528783.1 or WP_003528285.1 or WP_003527973.1

180. anhydrous-N-Acetylmuramyl-tetrapeptide amidase
   1,6-anhydrous-N-Acetylmuramyl-tetrapeptide + H2O ⇌ L-alanine-D-glutamate-meso-2,6-diaminoheptanedioate-D-alanine + 1,6-anhydrous-N-Acetylmuramate  (cytosol)
   Genes: WP_049929242.1 or WP_003528783.1 or WP_003528285.1 or WP_003527973.1

181. N-Acetyl-D-glucosamine(anhydrous)N-Acetylmuramyl-tetrapeptide amidase
   N-Acetyl-D-glucosamine(anhydrous)N-Acetylmuramyl-tetrapeptide + H2O ⇌ L-alanine-D-glutamate-meso-2,6-diaminoheptanedioate-D-alanine + N-Acetyl-D-glucosamine(anhydrous)N-Acetylmuramic acid  (cytosol)
   Genes: WP_049929242.1 or WP_003528783.1 or WP_003528285.1 or WP_003527973.1

182. Lysophospholipase L2 (2-acylglycerophosphoglycerol, n-C14:1), EC 3.1.1.5
   2-Acyl-sn-glycero-3-phosphoglycerol tetradec-7-enoyl + H2O → H+ + Glycerophosphoglycerol + tetradecenoate  (cytosol)
   Genes: WP_003529907.1

183. 1-Deoxy-D-xylulose kinase, EC 2.7.1.-
   1-Deoxy-D-xylulose + ATP → ADP + H+ + 1-deoxy-D-xylulose5-phosphate  (cytosol)
   Genes: WP_044927764.1 or WP_117754969.1 or WP_022235680.1 or WP_022235948.1 or WP_003527473.1 or WP_003527064.1

184. Maltodextrin glucosidase (dextrin)
   Dextrin + 5 H2O → 6 D-Glucose  (cytosol)
   Genes: WP_044928200.1

185. ATP:D-fructose 6-phosphotransferase, EC 2.7.1.1, 2.7.1.4
   D-Fructose + ATP → ADP + H+ + D-fructose-6-phosphate  (cytosol)
   Genes: WP_117755788.1

186. D-mannose-6-phosphate aldose-ketose-isomerase, EC 5.3.1.8
   D-mannose-6-phosphate ⇌ D-fructose-6-phosphate  (cytosol)
   Genes: WP_117755166.1 or WP_117755100.1 or WP_003528573.1

187. D-glucose-6-phosphate aldose-ketose-isomerase, EC 5.3.1.9
   D-glucose-6-phosphate ⇌ D-fructose-6-phosphate  (cytosol)
   Genes: WP_003527985.1

188. Arbutin 6-phosphate glucohydrolase, EC 3.2.1.86
   H2O + Arbutin-6P ⇌ D-glucose-6-phosphate + Quinol  (cytosol)
   Genes: WP_022236264.1

189. isoheptadecanoyl-UDP-glucosyltransferase (monoglucosyl)
   1,2-Diisoheptadecanoyl-sn-glycerol + UDP-glucose ⇌ Monoglucosyl-1,2 diisoheptadecanoylglycerol + UDP  (cytosol)
   Genes: WP_117755432.1

190. isoheptadecanoyl-UDP-glucosyltransferase (diglucosyl)
   UDP-glucose + Monoglucosyl-1,2 diisoheptadecanoylglycerol ⇌ Diglucosyl-1,2 diisoheptadecanoylglycerol + UDP  (cytosol)
   Genes: WP_117755432.1

191. 1-octadec-7-enoyl-sn-glycerol 3-phosphate O-acyltransferase (n-C18:1), EC 2.3.1.51
   Octadecenoyl-ACP + H+ + 1-octadec-11-enoyl-sn-glycerol 3-phosphate → 1,2-dioctadec-11-enoyl-sn-glycerol 3-phosphate + ACP  (cytosol)
   Genes: WP_117755032.1

192. CDP-diacylglycerol synthetase (n-C18:1), EC 2.7.7.41
   CTP + 1,2-dioctadec-11-enoyl-sn-glycerol 3-phosphate → PPi + H+ + CDP-1,2-dioctadec-11-enoylglycerol  (cytosol)
   Genes: WP_003532512.1

193. 13-methyl-3-hydroxy-tetra-decanoyl-ACP hydro-lyase, EC 4.2.1.0
   13-methyl-3-hydroxy-tetra-decanoyl-ACP ⇌ 13-methyl-trans-tetra-dec-2-enoyl-ACP + H2O  (cytosol)
   Genes: WP_003532020.1

194. 6-phospho-beta-glucosidase
   H2O + Salicin-6P → D-glucose-6-phosphate + Saligenin  (cytosol)
   Genes: WP_022236264.1

195. 3-hydroxyacyl-[acyl-carrier-protein] dehydratase (n-C18:0), EC 4.2.1.61
   R-3-Hydroxyoctadecanoyl-acyl-carrierprotein- ⇌ trans-octadec-2-enoyl-[acyl-carrier protein] + H2O  (cytosol)
   Genes: WP_003532020.1

196. 3-Oxooctodecanoyl-ACP:malonyl-[acyl-carrier-protein] C-acyltransferase (decarboxylating), EC 2.3.1.0
   hexadecanoyl-acp + Malonyl-acyl-carrierprotein- → CO2 + ACP + 3-Oxooctodecanoyl-ACP  (cytosol)
   Genes: WP_117755641.1

197. 3-Hydroxyoctodecanoyl-ACP:NADP+ oxidoreductase, EC 1.1.1.0
   3-Oxooctodecanoyl-ACP + NADPH + H+ ⇌ 3-Hydroxyoctodecanoyl-ACP + NADP  (cytosol)
   Genes: WP_117755661.1

198. trans-Octodec-2-enoyl-ACP hydro-lyase, EC 4.2.1.0
   3-Hydroxyoctodecanoyl-ACP ⇌ trans-Octodec-2-enoyl-ACP + H2O  (cytosol)
   Genes: WP_003532020.1

199. 9-methyl-3-hydroxy-decanoyl-ACP hydro-lyase, EC 4.2.1.0
   9-methyl-3-hydroxy-decanoyl-ACP ⇌ 9-methyl-trans-dec-2-enoyl-ACP + H2O  (cytosol)
   Genes: WP_003532020.1

200. Lysophospholipase L2 (2-acylglycerophosphoethanolamine, n-C14:1), EC 3.1.1.5
   2-Acyl-sn-glycero-3-phosphoethanolamine tetradec-7-enoyl + H2O → H+ + Glycerophosphoethanolamine + tetradecenoate  (cytosol)
   Genes: WP_003529907.1

201. FACOAL140(ISO), EC 6.2.1.3
   fa1 + ATP + CoA → PPi + AMP + fa1coa  (cytosol)
   Genes: WP_117755600.1 or WP_003532272.1

202. isotetradecanoyl-1-acylglycerol-3-phosphate O-acyltransferase, EC 2.3.1.51
   fa1coa + 1-isotetradecanoyl-sn-glycerol 3-phosphate → CoA + H+ + 1,2-diisotetradecanoyl-sn-glycerol 3-phosphate  (cytosol)
   Genes: WP_117755032.1

203. isotetradecanoyl-phosphatidate cytidylyltransferase, EC 2.7.7.41
   1,2-diisotetradecanoyl-sn-glycerol 3-phosphate + CTP → CDP-1,2-diisotetradecanoylglycerol + PPi + H+  (cytosol)
   Genes: WP_003532512.1

204. 1-octadecanoyl-sn-glycerol 3-phosphate O-acyltransferase (n-C18:0), EC 2.3.1.51
   Octadecanoyl-ACP + 2 H+ + 1-octadecanoyl-sn-glycerol 3-phosphate → ACP + 1,2-dioctadecanoyl-sn-glycerol 3-phosphate  (cytosol)
   Genes: WP_117755032.1

205. PPTT, EC 2.5.1.-, 2.5.1.33
   Isopentenyldiphosphate + pendp → PPi + H+ + all-trans-Hexaprenyl diphosphate  (cytosol)
   Genes: WP_117755498.1

206. trans-hexaprenyltranstransferase, EC 2.5.1.-, 2.5.1.30
   Isopentenyldiphosphate + all-trans-Hexaprenyl diphosphate → all-trans-Heptaprenyl diphosphate + PPi + H+  (cytosol)
   Genes: WP_117755498.1

207. rxn12008, EC 2.5.1.-
   Isopentenyldiphosphate + all-trans-Heptaprenyl diphosphate → Farnesylfarnesylgeraniol + PPi + H+  (cytosol)

208. FACOAL170(ISO), EC 6.2.1.3
   fa11 + ATP + CoA → PPi + AMP + fa11coa  (cytosol)
   Genes: WP_117755600.1 or WP_003532272.1

209. isoheptadecanoyl-1-acylglycerol-3-phosphate O-acyltransferase, EC 2.3.1.51
   fa11coa + 1-isoheptadecanoyl-sn-glycerol 3-phosphate → 1,2-diisoheptadecanoyl-sn-glycerol 3-phosphate + CoA + H+  (cytosol)
   Genes: WP_117755032.1

210. isoheptadecanoyl-phosphatidate cytidylyltransferase, EC 2.7.7.41
   CTP + 1,2-diisoheptadecanoyl-sn-glycerol 3-phosphate → PPi + H+ + CDP-1,2-diisoheptadecanoylglycerol  (cytosol)
   Genes: WP_003532512.1

211. Lysophospholipase L1 (2-acylglycerophosphoethanolamine, n-C18:0) (periplasm), EC 3.1.1.5
   H2O + H+ + L-2-Lysophosphatidylethanolamine → Glycerophosphoethanolamine + ocdca  (cytosol)
   Genes: WP_003529907.1

212. isohexadecanoyl-UDP-glucosyltransferase (monoglucosyl)
   1,2-Diisohexadecanoyl-sn-glycerol + UDP-glucose ⇌ UDP + Monoglucosyl-1,2 diisohexadecanoylglycerol  (cytosol)
   Genes: WP_117755432.1

213. isohexadecanoyl-UDP-glucosyltransferase (diglucosyl)
   Monoglucosyl-1,2 diisohexadecanoylglycerol + UDP-glucose ⇌ Diglucosyl-1,2 diisohexadecanoylglycerol + UDP  (cytosol)
   Genes: WP_117755432.1

214. palmitoyl-UDP-glucosyltransferase (monoglucosyl)
   1,2-Diacyl-sn-glycerol dihexadecanoyl + UDP-glucose ⇌ UDP + Monoglucosyl-1,2 dipalmitoylglycerol  (cytosol)
   Genes: WP_117755432.1

215. palmitoyl-UDP-glucosyltransferase (diglucosyl)
   Monoglucosyl-1,2 dipalmitoylglycerol + UDP-glucose ⇌ Diglucosyl-1,2 dipalmitoylglycerol + UDP  (cytosol)
   Genes: WP_117755432.1

216. FACOAL150(ISO), EC 6.2.1.3
   fa3 + ATP + CoA → PPi + AMP + fa3coa  (cytosol)
   Genes: WP_117755600.1 or WP_003532272.1

217. isopentadecanoyl-1-acylglycerol-3-phosphate O-acyltransferase, EC 2.3.1.51
   fa3coa + 1-isopentadecanoyl-sn-glycerol 3-phosphate → 1,2-diisopentadecanoyl-sn-glycerol 3-phosphate + CoA + H+  (cytosol)
   Genes: WP_117755032.1

218. isopentadecanoyl-phosphatidate cytidylyltransferase, EC 2.7.7.41
   CTP + 1,2-diisopentadecanoyl-sn-glycerol 3-phosphate → PPi + H+ + CDP-1,2-diisopentadecanoylglycerol  (cytosol)
   Genes: WP_003532512.1

219. Dihydrolipoamide:NAD+ oxidoreductase, EC 1.8.1.4
   NAD + Dihydrolipoamide ⇌ Lipoamide + NADH + H+  (cytosol)
   Genes: WP_117755799.1

220. Lysophospholipase L2 (2-acylglycerophosphotidate, n-C14:1), EC 3.1.1.5
   2-tetradec-7-enoyl-sn-glycerol 3-phosphate + H2O → 2 H+ + Glycerol-3-phosphate + tetradecenoate  (cytosol)
   Genes: WP_003529907.1

221. murein D,D-endopeptidase (murein4px4px4p) (periplasm)
   three disacharide linked murein units (tetrapeptide crosslinked tetrapeptide (A2pm->D-ala) & tetrapeptide corsslinked tetrapeptide (A2pm->D-ala)) (middle of chain) + H2O ⇌ three disacharide linked murein units (tetrapeptide crosslinked tetrapeptide (A2pm->D-ala), one uncrosslinked tetrapaptide) (middle of chain)  (cytosol)
   Genes: WP_003534257.1 or WP_003534218.1 or WP_117755683.1 or WP_117755487.1 or WP_117755763.1 or WP_003527980.1

222. myristoyl-1-acylglycerol-3-phosphate O-acyltransferase, EC 2.3.1.51
   Myristoyl-CoA + H+ + 1-tetradecanoyl-sn-glycerol 3-phosphate → CoA + 1,2-ditetradecanoyl-sn-glycerol 3-phosphate  (cytosol)
   Genes: WP_117755032.1

223. 6-phospho-beta-D-glucosyl-(1->4)-D-glucose 6-phosphoglucohydrolase, EC 3.2.1.86
   cellobiose 6-phoshate + H2O → D-Glucose + D-glucose-6-phosphate  (cytosol)
   Genes: WP_022236264.1

224. Undecaprenyl-diphospho-N-acetylmuramoyl-(N-acetylglucosamine)-, EC 6.3.1.2
   ATP + NH3 + Undecaprenyl-diphospho-N-acetylmuramoyl--N-acetylglucosamine-L-ala-D-glu-meso-2-6-diaminopimeloyl-D-ala-D-ala → Undecaprenyl-diphospho-N-acetylmuramoyl-(N-acetylglucosamine)-L-alanyl-D-glutaminyl-meso-2,6-diaminopimeloyl-D-alanyl-D-alanine + ADP + Phosphate + H+  (cytosol)
   Genes: WP_117755858.1 or WP_044929210.1

225. isopentadecanoyl-UDP-glucosyltransferase (monoglucosyl)
   1,2-Diisopentadecanoyl-sn-glycerol + UDP-glucose ⇌ UDP + Monoglucosyl-1,2 diisopentadecanoylglycerol  (cytosol)
   Genes: WP_117755432.1

226. isopentadecanoyl-UDP-glucosyltransferase (diglucosyl)
   Monoglucosyl-1,2 diisopentadecanoylglycerol + UDP-glucose ⇌ Diglucosyl-1,2 diisopentadecanoylglycerol + UDP  (cytosol)
   Genes: WP_117755432.1

227. 3-hydroxyacyl-[acyl-carrier-protein] dehydratase (n-C14:1), EC 4.2.1.61
   (R)-3-hydroxy-cis-myristol-7-eoyl-[acyl-carrier protein] ⇌ trans-3-cis-7-myristoleoyl-[acyl-carrier protein] + H2O  (cytosol)
   Genes: WP_003532020.1

228. myristoyl-UDP-glucosyltransferase (monoglucosyl)
   1,2-Diacyl-sn-glycerol ditetradecanoyl + UDP-glucose ⇌ UDP + Monoglucosyl-1,2 dimyristoylglycerol  (cytosol)
   Genes: WP_117755432.1

229. myristoyl-UDP-glucosyltransferase (diglucosyl)
   Monoglucosyl-1,2 dimyristoylglycerol + UDP-glucose ⇌ Diglucosyl-1,2 dimyristoylglycerol + UDP  (cytosol)
   Genes: WP_117755432.1

230. hydrogen peroxide reductase (thioredoxin), EC 1.11.1.-
   H2O2 + trdrd → 2 H2O + trdox  (cytosol)
   Genes: WP_022237011.1

231. polyphosphate kinase, EC 2.7.4.1
   ATP + PPi + H+ ⇌ ADP + Triphosphate  (cytosol)
   Genes: WP_117755422.1

232. adenylate kinase (Inorganic triphosphate)
   AMP + Triphosphate ⇌ ADP + PPi  (cytosol)
   Genes: WP_117755720.1

233. rxn42230_c0, EC 2.5.1.17
   Reduced-Flavoproteins + 2 Cbi(II) + 2 ATP ⇌ Oxidized-Flavoproteins + 3 H+ + 2 Triphosphate + 2 Adenosyl cobinamide  (cytosol)
   Genes: WP_003528253.1

234. Nucleoside triphosphate pyrophosphorylase (dttp), EC 3.6.1.-
   H2O + TTP → PPi + 2 H+ + dTMP  (cytosol)
   Genes: WP_117755015.1

235. rxn04132
   5-Hydroxyisourate + H2O → CO2 + H+ + (R)-Allantoin  (cytosol)

236. rxn04133
   H2O + 5-Hydroxyisourate → Allantoin + CO2 + H+  (cytosol)

237. RXN-13329
   NH3 + Glyoxalate → Iminoglycine + H2O  (cytosol)

238. O-Succinylbenzoyl-CoA 1,4-dihydroxy-2-naphthoate-lyase, EC 4.1.3.36
   Succinylbenzoyl-CoA → CoA + 1-4-Dihydroxy-2-naphthoate  (cytosol)

239. TECA4S
   30 UDP-N-acetyl-D-galactosamine + H2O + 30 UDP-glucose → 30 UDP + 30 H+ + 30 UMP + tcam  (cytosol)

240. NCAIR synthetase and NCAIR mutase
   ATP + H2CO3 + AIR → ADP + Phosphate + H+ + 5'-Phosphoribosyl-4-carboxy-5-aminoimidazole  (cytosol)

241. Biotin synthase
   Dethiobiotin + H2O + ATP + 2 NAD + H2S → 2 NADH + PPi + AMP + 3 H+ + BIOT  (cytosol)

242. diacylglycerol kinase (n-C18:0), EC 2.7.1.107
   ATP + 1,2-Diacyl-sn-glycerol dioctadecanoyl → ADP + 1,2-dioctadecanoyl-sn-glycerol 3-phosphate  (cytosol)

243. Adenosine 3',5'-bisphosphate 3'-phosphohydrolase, EC 3.1.3.7
   H2O + Adenosine 3-5-bisphosphate → Phosphate + AMP  (cytosol)

244. rxn11941
   13(1)-Oxo-Mg-protoporphyrin IX 13-monomethyl ester + NADH + H+ → 13(1)-Hydroxy-Mg-protoporphyrin IX 13-monomethyl ester + NAD  (cytosol)

245. diphosphate:D-fructose-6-phosphate 1-phosphotransferase, EC 2.7.1.90
   Phosphate + H+ + D-fructose-1,6-bisphosphate → PPi + D-fructose-6-phosphate  (cytosol)

246. CDP-glycerol:poly(glycerophosphate) glycerophosphotransferase, EC 2.7.8.12
   45 CDPglycerol + N-Acetyl-beta-D-mannosaminyl-1,4-N-acetyl-D- glucosaminyldiphosphoundecaprenol → 45 CMP + 45 H+ + Prenol-45n teichoic acid  (cytosol)

247. Poly(glycerol-phosphate) alpha-glucosyltransferase, EC 2.4.1.52
   45 UDP-glucose + Prenol-45n teichoic acid → 45 UDP + Prenol-45n teichoic acid-glucose substituted  (cytosol)

248. CYSTATHIONASE-RXN
   H2O + (2R)-2-azaniumyl-4-{[(2R)-2-azaniumyl-2-carboxylatoethyl]sulfanyl}butanoate → L-Cysteine + L-Homoserine  (cytosol)

249. biotin-carboxyl-carrier-protein:carbon-dioxide ligase (ADP-forming), EC 6.3.4.14
   H2CO3 + Holo-[carboxylase] + ATP → Carboxybiotin-carboxyl-carrier protein + ADP + Phosphate + H+  (cytosol)
   Genes: WP_117755642.1 and WP_177827716.1 and WP_044928867.1

250. Acetyl-CoA:carbon-dioxide ligase (ADP-forming), EC 6.4.1.2
   Acetyl-CoA + Carboxybiotin-carboxyl-carrier protein → Malonyl-CoA + Holo-[carboxylase]  (cytosol)
   Genes: (WP_003532024.1 or WP_117755684.1) and (WP_117755684.1 or WP_117755662.1)